beta-Alanine metabolism in Penicillium chrysogenum
Subsystem of Penicillium chrysogenum genome-scale model (SysBioChalmers/RAVEN), a genome-scale metabolic model of Penicillium chrysogenum. It holds 7 reactions.

1. 4-aminobutanal:NAD+ 1-oxidoreductase (r0755), EC 1.2.1.3
   4-aminobutanal + H2O + NAD(+) -> gamma-aminobutyrate + NADH  (cytosol)

2. NAD-dependent aldehyde dehydrogenase (r0756), EC 1.2.1.3
   H2O + lactaldehyde + NAD(+) <-> (S)-lactate + NADH  (cytosol)

3. 3-aminopropanal:NAD+ oxidoreductase (r0757), EC 1.2.1.3
   3-aminopropanal + H2O + NAD(+) -> beta-alanine + NADH  (cytosol)

4. NAD-dependent aldehyde dehydrogenase (r0758), EC 1.2.1.3
   H2O + lactaldehyde + NAD(+) <-> (S)-lactate + NADH  (mitochondria)

5. 5,6-dihydrouracil:NADP+ oxidoreductase (r0760), EC 1.3.1.2
   NADPH + uracil -> 5,6-dihydrouracil + NADP(+)  (cytosol)

6. 5,6-dihydrouracil amidohydrolase (r0761), EC 3.5.2.2
   5,6-dihydrouracil + H2O -> N-carbamoyl-beta-alanine  (cytosol)

7. N-carbamoyl-beta-alanine amidohydrolase (r0759), EC 3.5.1.6
   H2O + N-carbamoyl-beta-alanine -> beta-alanine + CO2 + NH3  (cytosol)